UMP biosynthesis I in an organism or community that the file does not name
Subsystem of output_orthofinder_from_IAI1 (PaulineGHG/aucomana), a genome-scale metabolic model of an organism or community that the file does not name. It holds 5 reactions and 7 genes.

reaction | equation | compartment | EC | gene rule | PMID
CARBPSYN-RXN: carbamoyl phosphate synthetase small subunit, glutamine amidotransferase | 2 ATP + hydrogencarbonate + L-glutamine + H2O -> L-glutamate + carbamoyl phosphate + 2 ADP + phosphate + 2 H+ | cytosol | - | (UTI89_C0036) or (UTI89_C0037) | -
ASPCARBTRANS-RXN: aspartate carbamoyltransferase | L-aspartate + carbamoyl phosphate <-> H+ + phosphate + N-carbamoyl-L-aspartate | cytosol | - | (UTI89_C4851) or (UTI89_C4850) | -
DIHYDROOROT-RXN: dihydro-orotase | (S)-dihydroorotate + H2O <-> H+ + N-carbamoyl-L-aspartate | cytosol | - | UTI89_C1187 | -
OROPRIBTRANS-RXN: orotate phosphoribosyltransferase | orotidine 5'-phosphate + diphosphate <-> 5-phospho-α-D-ribose 1-diphosphate + orotate | cytosol | - | UTI89_C4186 | -
OROTPDECARB-RXN: orotidine-5'-phosphate decarboxylase | H+ + orotidine 5'-phosphate -> CO2 + UMP | cytosol | - | UTI89_C1552 | -

Genes: UTI89_C4851, UTI89_C4850, UTI89_C0036, UTI89_C0037, UTI89_C1187, UTI89_C4186, UTI89_C1552